One subsystem of 2702.524 (emmamglass/bacterialvaginosis_interactions), a genome-scale metabolic model of Gardnerella vaginalis: 7 reactions and 4 genes.
The model file names no subsystems; reactions are grouped by the subsystem or pathway that their identifiers have in BiGG, VMH, KEGG or MetaCyc, so a group may be only a fragment of its pathway.
The model names genes by KEGG entries, such as gvh:HMPREF9231_0993. These are probably homologs, not this organism's own genes.

1. rxn04673, EC 2.5.1.-
   1-4-Dihydroxy-2-naphthoate + Phytyl diphosphate => Demethylphylloquinone + CO2 + PPi + 2 H+  (cytosol)
   Genes: gvh:HMPREF9231_0993

2. rxn04674, EC 2.1.1.163
   S-Adenosyl-L-methionine + Demethylphylloquinone => Vitamin K1 + S-Adenosyl-homocysteine + H+  (cytosol)
   Genes: mbar:MSBR2_2594

3. R08774, EC 2.1.1.201
   2-Polyprenyl-6-methoxy-1,4-benzoquinone + S-Adenosyl-L-methionine <=> 2-Polyprenyl-3-methyl-6-methoxy-1,4-benzoquinone + S-Adenosyl-homocysteine + H+  (cytosol)
   Genes: mbar:MSBR2_2594

4. S-Adenosyl-L-Methione:Demethylmenaquinone Methyltransferase, EC 2.1.1.163
   S-Adenosyl-L-methionine + 2dmmq7 <=> mql7 + S-Adenosyl-homocysteine + H+  (cytosol)
   Genes: mbar:MSBR2_2594

5. S-adenosyl-L-methione:demethylmenaquinol methyltransferase, EC 2.1.1.163
   Demethylmenaquinol + S-Adenosyl-L-methionine <=> Menaquinol + S-Adenosyl-homocysteine + H+  (cytosol)
   Genes: mbar:MSBR2_2594

6. Tyrosine Transaminase, EC 2.6.1.1, 2.6.1.5, 2.6.1.57
   L-Tyrosine + 2-Oxoglutarate <=> L-Glutamate + p-hydroxyphenylpyruvate  (cytosol)
   Genes: gvh:HMPREF9231_1230 or gvh:HMPREF9231_0222

7. rxn03397_c, EC 2.1.1.201
   2-Octaprenyl-6-methoxy-1,4-benzoquinone + S-Adenosyl-L-methionine => 2-Octaprenyl-3-methyl-6-methoxy-1,4-benzoquinone + S-Adenosyl-homocysteine + H+  (cytosol)
   Genes: mbar:MSBR2_2594

Subsystem: Ubiquinone and other terpenoid-quinone biosynthesis